Pathway: Atrazine degradation - Pandoraea sp. XJJ-1
KEGG pathway panx00791
Organism: Pandoraea sp. XJJ-1 (Prokaryotes > Bacteria > Betaproteobacteria > Pandoraea)
Projected from a reference pathway through KEGG orthologs, so not all of it need apply to this organism.
Only part of this genome's gene assignments is listed here.
Class: Metabolism > Xenobiotics biodegradation and metabolism

Reactions
* Urea => CO2. Urea + H2O <=> CO2 + 2 Ammonia (R00131, EC 3.5.1.5). Catalysed by urease subunit alpha: ureC (OYT13_01255).
* Urea => HCO3-. Urea + 2 H2O <=> HCO3- + 2 Ammonia (R13420, EC 3.5.1.5). Catalysed by urease subunit alpha: ureC.
